Salmonella_KBase_DEMETER (hzauzqy/Exogenous-Nutrients): Transport, periplasmatic
Organism: an organism or community that the file does not name
150 reactions.

1. 1,5-Diaminopentane diffusion extracellular to periplasm
   1,5-Diaminopentane [extracellular space] <=> 1,5-Diaminopentane [periplasm]

2. (3,4-dihydroxyphenyl)acetate diffusion extracellular to periplasm
   (3,4-dihydroxyphenyl)acetate [extracellular space] <=> (3,4-dihydroxyphenyl)acetate [periplasm]

3. 4-Aminobutanoate diffusion extracellular to periplasm
   4-Aminobutanoate [extracellular space] <=> 4-Aminobutanoate [periplasm]

4. 4-hydroxybenzoate diffusion extracellular to periplasm
   4-hydroxybenzoate [extracellular space] <=> 4-hydroxybenzoate [periplasm]

5. acetaldehyde diffusion extracellular to periplasm
   Acetaldehyde [extracellular space] <=> Acetaldehyde [periplasm]

6. N-acetyl-D-glucosamine diffusion extracellular to periplasm
   N-acetyl-D-glucosamine [extracellular space] <=> N-acetyl-D-glucosamine [periplasm]

7. acetate diffusion extracellular to periplasm
   Acetate [extracellular space] <=> Acetate [periplasm]

8. Adenine diffusion extracellular to periplasm
   Adenine [extracellular space] <=> Adenine [periplasm]

9. Adenosine diffusion extracellular to periplasm
   Adenosine [extracellular space] <=> Adenosine [periplasm]

10. Adenosylcobalamin diffusion extracellular to periplasm
   Adenosylcobalamin [extracellular space] <=> Adenosylcobalamin [periplasm]

11. 2-Oxoglutarate diffusion extracellular to periplasm
   2-Oxoglutarate [extracellular space] <=> 2-Oxoglutarate [periplasm]

12. D-alanine diffusion extracellular to periplasm
   D-alanine [extracellular space] <=> D-alanine [periplasm]

13. L-alanine diffusion extracellular to periplasm
   L-alanine [extracellular space] <=> L-alanine [periplasm]

14. S-Adenosyl-L-methionine diffusion extracellular to periplasm
   S-Adenosyl-L-methionine [extracellular space] <=> S-Adenosyl-L-methionine [periplasm]

15. L-arabinose diffusion extracellular to periplasm
   L-arabinose [extracellular space] <=> L-arabinose [periplasm]

16. Arbutin diffusion extracellular to periplasm
   Arbutin [extracellular space] <=> Arbutin [periplasm]

17. L-arginine diffusion extracellular to periplasm
   L-arginine [extracellular space] <=> L-arginine [periplasm]

18. L-asparagine diffusion extracellular to periplasm
   L-asparagine [extracellular space] <=> L-asparagine [periplasm]

19. L-aspartate diffusion extracellular to periplasm
   L-aspartate [extracellular space] <=> L-aspartate [periplasm]

20. Biotin diffusion extracellular to periplasm
   Biotin [extracellular space] <=> Biotin [periplasm]

21. benzoate diffusion extracellular to periplasm
   benzoate [extracellular space] <=> benzoate [periplasm]

22. calcium(2+) diffusion extracellular to periplasm, EC 3.6.3.8
   calcium(2+) [extracellular space] <=> calcium(2+) [periplasm]

23. Cob(I)alamin diffusion extracellular to periplasm
   Cob(I)alamin [extracellular space] <=> Cob(I)alamin [periplasm]

24. Cadmium diffusion extracellular to periplasm
   Cadmium [extracellular space] <=> Cadmium [periplasm]

25. L-cysteinylglycine diffusion extracellular to periplasm
   L-cysteinylglycine [extracellular space] <=> L-cysteinylglycine [periplasm]

26. N,N-diacetylchitobiose diffusion extracellular to periplasm
   N,N-diacetylchitobiose [extracellular space] <=> N,N-diacetylchitobiose [periplasm]

27. Citrate diffusion extracellular to periplasm
   Citrate [extracellular space] <=> Citrate [periplasm]

28. Chloride diffusion extracellular to periplasm
   Chloride [extracellular space] <=> Chloride [periplasm]

29. carbon dioxide diffusion extracellular to periplasm
   CO2 [extracellular space] <=> CO2 [periplasm]

30. Co2+ diffusion extracellular to periplasm
   Co2+ [extracellular space] <=> Co2+ [periplasm]

31. L-Carnitine diffusion extracellular to periplasm
   L-Carnitine [extracellular space] <=> L-Carnitine [periplasm]

32. cytosine diffusion extracellular to periplasm
   cytosine [extracellular space] <=> cytosine [periplasm]

33. Cu2+ diffusion extracellular to periplasm
   Cu2+ [extracellular space] <=> Cu2+ [periplasm]

34. L-cysteine diffusion extracellular to periplasm
   L-cysteine [extracellular space] <=> L-cysteine [periplasm]

35. Cytidine diffusion extracellular to periplasm
   Cytidine [extracellular space] <=> Cytidine [periplasm]

36. 2-deoxyadenosine diffusion extracellular to periplasm
   2-deoxyadenosine [extracellular space] <=> 2-deoxyadenosine [periplasm]

37. Deoxycytidine diffusion extracellular to periplasm
   Deoxycytidine [extracellular space] <=> Deoxycytidine [periplasm]

38. Deoxyguanosine diffusion extracellular to periplasm
   Deoxyguanosine [extracellular space] <=> Deoxyguanosine [periplasm]

39. Deoxyinosine diffusion extracellular to periplasm
   Deoxyinosine [extracellular space] <=> Deoxyinosine [periplasm]

40. Deoxyuridine diffusion extracellular to periplasm
   Deoxyuridine [extracellular space] <=> Deoxyuridine [periplasm]

41. ethanol diffusion extracellular to periplasm
   Ethanol [extracellular space] <=> Ethanol [periplasm]

42. Fe2+ diffusion extracellular to periplasm
   Fe2+ [extracellular space] <=> Fe2+ [periplasm]

43. Fe3+ diffusion extracellular to periplasm
   Fe3+ [extracellular space] <=> Fe3+ [periplasm]

44. Ferrichrome diffusion extracellular to periplasm
   Ferrichrome [extracellular space] <=> Ferrichrome [periplasm]

45. Folate diffusion extracellular to periplasm
   Folate [extracellular space] <=> Folate [periplasm]

46. Formate diffusion extracellular to periplasm
   Formate [extracellular space] <=> Formate [periplasm]

47. D-Fructose diffusion extracellular to periplasm
   D-Fructose [extracellular space] <=> D-Fructose [periplasm]

48. L-Fucose 1-phosphate diffusion extracellular to periplasm
   L-Fucose 1-phosphate [extracellular space] <=> L-Fucose 1-phosphate [periplasm]

49. Fumarate diffusion extracellular to periplasm
   Fumarate [extracellular space] <=> Fumarate [periplasm]

50. D-Glucose 6-phosphate diffusion extracellular to periplasm
   D-Glucose 6-phosphate [extracellular space] <=> D-Glucose 6-phosphate [periplasm]

51. galactitol diffusion extracellular to periplasm
   galactitol [extracellular space] <=> galactitol [periplasm]

52. D-Galacturonate diffusion extracellular to periplasm
   D-Galacturonate [extracellular space] <=> D-Galacturonate [periplasm]

53. D-Galactose diffusion extracellular to periplasm
   D-Galactose [extracellular space] <=> D-Galactose [periplasm]

54. D-Glucosamine diffusion extracellular to periplasm
   D-Glucosamine [extracellular space] <=> D-Glucosamine [periplasm]

55. gamma-butyrobetaine diffusion extracellular to periplasm
   gamma-butyrobetaine [extracellular space] <=> gamma-butyrobetaine [periplasm]

56. D-gluconate diffusion extracellular to periplasm
   D-gluconate [extracellular space] <=> D-gluconate [periplasm]

57. D-glucarate(2-) diffusion extracellular to periplasm
   D-glucarate(2-) [extracellular space] <=> D-glucarate(2-) [periplasm]

58. D-glucuronate diffusion extracellular to periplasm
   D-glucuronate [extracellular space] <=> D-glucuronate [periplasm]

59. D-glucose diffusion extracellular to periplasm
   D-glucose [extracellular space] <=> D-glucose [periplasm]

60. L-glutamine diffusion extracellular to periplasm
   L-glutamine [extracellular space] <=> L-glutamine [periplasm]

61. L-glutamate diffusion extracellular to periplasm
   L-glutamate [extracellular space] <=> L-glutamate [periplasm]

62. glycine betaine diffusion extracellular to periplasm
   glycine betaine [extracellular space] <=> glycine betaine [periplasm]

63. Glycerol 3-phosphate diffusion extracellular to periplasm
   Glycerol 3-phosphate [extracellular space] <=> Glycerol 3-phosphate [periplasm]

64. Gly-Cys diffusion extracellular to periplasm
   Gly-Cys [extracellular space] <=> Gly-Cys [periplasm]

65. Glycerol diffusion extracellular to periplasm
   Glycerol [extracellular space] <=> Glycerol [periplasm]

66. Glycine diffusion extracellular to periplasm
   Glycine [extracellular space] <=> Glycine [periplasm]

67. Guanosine diffusion extracellular to periplasm
   Guanosine [extracellular space] <=> Guanosine [periplasm]

68. Reduced glutathione diffusion extracellular to periplasm
   Reduced glutathione [extracellular space] <=> Reduced glutathione [periplasm]

69. Water diffusion extracellular to periplasm
   H2O [extracellular space] <=> H2O [periplasm]

70. Hydrogen diffusion extracellular to periplasm
   Hydrogen [extracellular space] <=> Hydrogen [periplasm]

71. Hexadecanoate (n-C16:0) diffusion extracellular to periplasm
   Hexadecanoate (n-C16:0) [extracellular space] <=> Hexadecanoate (n-C16:0) [periplasm]

72. Hg2+ diffusion extracellular to periplasm
   Hg2+ [extracellular space] <=> Hg2+ [periplasm]

73. L-histidine diffusion extracellular to periplasm
   L-histidine [extracellular space] <=> L-histidine [periplasm]

74. Hypoxanthine diffusion extracellular to periplasm
   Hypoxanthine [extracellular space] <=> Hypoxanthine [periplasm]

75. proton diffusion extracellular to periplasm
   H+ [extracellular space] <=> H+ [periplasm]

76. L-Idonate diffusion extracellular to periplasm
   L-Idonate [extracellular space] <=> L-Idonate [periplasm]

77. L-isoleucine diffusion extracellular to periplasm
   L-isoleucine [extracellular space] <=> L-isoleucine [periplasm]

78. Inosine diffusion extracellular to periplasm
   Inosine [extracellular space] <=> Inosine [periplasm]

79. potassium diffusion extracellular to periplasm
   potassium [extracellular space] <=> potassium [periplasm]

80. D-lactate diffusion extracellular to periplasm
   D-lactate [extracellular space] <=> D-lactate [periplasm]

81. L-lactate diffusion extracellular to periplasm
   L-lactate [extracellular space] <=> L-lactate [periplasm]

82. L-leucine diffusion extracellular to periplasm
   L-leucine [extracellular space] <=> L-leucine [periplasm]

83. L-lysine diffusion extracellular to periplasm
   L-lysine [extracellular space] <=> L-lysine [periplasm]

84. Maltohexaose diffusion extracellular to periplasm
   Maltohexaose [extracellular space] <=> Maltohexaose [periplasm]

85. maltotriose diffusion extracellular to periplasm
   maltotriose [extracellular space] <=> maltotriose [periplasm]

86. Maltose diffusion extracellular to periplasm
   Maltose [extracellular space] <=> Maltose [periplasm]

87. D-malate diffusion extracellular to periplasm
   D-Malate [extracellular space] <=> D-Malate [periplasm]

88. (S)-malate(2-) diffusion extracellular to periplasm
   L-malate [extracellular space] <=> L-malate [periplasm]

89. D-Mannose 6-phosphate diffusion extracellular to periplasm
   D-Mannose 6-phosphate [extracellular space] <=> D-Mannose 6-phosphate [periplasm]

90. mannotriose (beta-1,4) diffusion extracellular to periplasm
   mannotriose (beta-1,4) [extracellular space] <=> mannotriose (beta-1,4) [periplasm]

91. D-Mannose diffusion extracellular to periplasm
   D-Mannose [extracellular space] <=> D-Mannose [periplasm]

92. Melibiose diffusion extracellular to periplasm
   Melibiose [extracellular space] <=> Melibiose [periplasm]

93. methanol diffusion extracellular to periplasm
   methanol [extracellular space] <=> methanol [periplasm]

94. L-methionine-R-sulfoxide diffusion extracellular to periplasm
   L-methionine-R-sulfoxide [extracellular space] <=> L-methionine-R-sulfoxide [periplasm]

95. L-Methionine Sulfoxide diffusion extracellular to periplasm
   L-Methionine Sulfoxide [extracellular space] <=> L-Methionine Sulfoxide [periplasm]

96. D-Methionine diffusion extracellular to periplasm
   D-Methionine [extracellular space] <=> D-Methionine [periplasm]

97. L-methionine diffusion extracellular to periplasm
   L-methionine [extracellular space] <=> L-methionine [periplasm]

98. magnesium diffusion extracellular to periplasm
   magnesium [extracellular space] <=> magnesium [periplasm]

99. Mn2+ diffusion extracellular to periplasm
   Mn2+ [extracellular space] <=> Mn2+ [periplasm]

100. D-Mannitol diffusion extracellular to periplasm
   D-Mannitol [extracellular space] <=> D-Mannitol [periplasm]

101. Nitrous oxide diffusion extracellular to periplasm
   Nitrous oxide [extracellular space] <=> Nitrous oxide [periplasm]

102. Sodium diffusion extracellular to periplasm
   Sodium [extracellular space] <=> Sodium [periplasm]

103. Nicotinate diffusion extracellular to periplasm
   Nicotinate [extracellular space] <=> Nicotinate [periplasm]

104. Ammonium diffusion extracellular to periplasm
   Ammonium [extracellular space] <=> Ammonium [periplasm]

105. nickel diffusion extracellular to periplasm
   nickel [extracellular space] <=> nickel [periplasm]

106. NMN diffusion extracellular to periplasm
   NMN [extracellular space] <=> NMN [periplasm]

107. Nitrite diffusion extracellular to periplasm
   Nitrite [extracellular space] <=> Nitrite [periplasm]

108. Nitrate diffusion extracellular to periplasm
   Nitrate [extracellular space] <=> Nitrate [periplasm]

109. Nitric oxide diffusion extracellular to periplasm
   Nitric oxide [extracellular space] <=> Nitric oxide [periplasm]

110. O2 diffusion extracellular to periplasm
   O2 [extracellular space] <=> O2 [periplasm]

111. octadecanoate (n-C18:0) diffusion extracellular to periplasm
   octadecanoate (n-C18:0) [extracellular space] <=> octadecanoate (n-C18:0) [periplasm]

112. Ornithine diffusion extracellular to periplasm
   Ornithine [extracellular space] <=> Ornithine [periplasm]

113. Lead diffusion extracellular to periplasm
   Lead [extracellular space] <=> Lead [periplasm]

114. Protoheme diffusion extracellular to periplasm
   Protoheme [extracellular space] <=> Protoheme [periplasm]

115. L-phenylalanine diffusion extracellular to periplasm
   L-phenylalanine [extracellular space] <=> L-phenylalanine [periplasm]

116. hydrogenphosphate diffusion extracellular to periplasm
   phosphate [extracellular space] <=> phosphate [periplasm]

117. (R)-Pantothenate diffusion extracellular to periplasm
   (R)-Pantothenate [extracellular space] <=> (R)-Pantothenate [periplasm]

118. Diphosphate diffusion extracellular to periplasm
   Diphosphate [extracellular space] <=> Diphosphate [periplasm]

119. Phenylpropanoate diffusion extracellular to periplasm
   Phenylpropanoate [extracellular space] <=> Phenylpropanoate [periplasm]

120. L-proline diffusion extracellular to periplasm
   L-proline [extracellular space] <=> L-proline [periplasm]

121. Putrescine diffusion extracellular to periplasm
   Putrescine [extracellular space] <=> Putrescine [periplasm]

122. Pyridoxal diffusion extracellular to periplasm
   Pyridoxal [extracellular space] <=> Pyridoxal [periplasm]

123. pyruvate diffusion extracellular to periplasm
   Pyruvate [extracellular space] <=> Pyruvate [periplasm]

124. Ubiquinone-8 diffusion extracellular to periplasm
   Ubiquinone-8 [extracellular space] <=> Ubiquinone-8 [periplasm]

125. Riboflavin diffusion extracellular to periplasm
   Riboflavin [extracellular space] <=> Riboflavin [periplasm]

126. D-ribose diffusion extracellular to periplasm
   D-ribose [extracellular space] <=> D-ribose [periplasm]

127. L-Rhamnose diffusion extracellular to periplasm
   L-Rhamnose [extracellular space] <=> L-Rhamnose [periplasm]

128. Salicin diffusion extracellular to periplasm
   Salicin [extracellular space] <=> Salicin [periplasm]

129. D-glucitol diffusion extracellular to periplasm
   D-glucitol [extracellular space] <=> D-glucitol [periplasm]

130. D-serine diffusion extracellular to periplasm
   D-serine [extracellular space] <=> D-serine [periplasm]

131. L-serine diffusion extracellular to periplasm
   L-serine [extracellular space] <=> L-serine [periplasm]

132. Siroheme diffusion extracellular to periplasm
   Siroheme [extracellular space] <=> Siroheme [periplasm]

133. sulfate diffusion extracellular to periplasm
   sulfate [extracellular space] <=> sulfate [periplasm]

134. Spermidine diffusion extracellular to periplasm
   Spermidine [extracellular space] <=> Spermidine [periplasm]

135. Succinate diffusion extracellular to periplasm
   Succinate [extracellular space] <=> Succinate [periplasm]

136. Sucrose diffusion extracellular to periplasm
   Sucrose [extracellular space] <=> Sucrose [periplasm]

137. Thiamin diffusion extracellular to periplasm
   Thiamin [extracellular space] <=> Thiamin [periplasm]

138. L-threonine diffusion extracellular to periplasm
   L-threonine [extracellular space] <=> L-threonine [periplasm]

139. Thymidine diffusion extracellular to periplasm
   Thymidine [extracellular space] <=> Thymidine [periplasm]

140. Trehalose diffusion extracellular to periplasm
   Trehalose [extracellular space] <=> Trehalose [periplasm]

141. L-tryptophan diffusion extracellular to periplasm
   L-tryptophan [extracellular space] <=> L-tryptophan [periplasm]

142. thiosulfate(2-) diffusion extracellular to periplasm
   thiosulfate(2-) [extracellular space] <=> thiosulfate(2-) [periplasm]

143. tetradecanoate (n-C14:0) diffusion extracellular to periplasm
   tetradecanoate (n-C14:0) [extracellular space] <=> tetradecanoate (n-C14:0) [periplasm]

144. L-tyrosine diffusion extracellular to periplasm
   L-tyrosine [extracellular space] <=> L-tyrosine [periplasm]

145. uracil diffusion extracellular to periplasm
   uracil [extracellular space] <=> uracil [periplasm]

146. Uridine diffusion extracellular to periplasm
   Uridine [extracellular space] <=> Uridine [periplasm]

147. L-valine diffusion extracellular to periplasm
   L-valine [extracellular space] <=> L-valine [periplasm]

148. Xanthine diffusion extracellular to periplasm
   Xanthine [extracellular space] <=> Xanthine [periplasm]

149. aldehydo-D-xylose diffusion extracellular to periplasm
   aldehydo-D-xylose [extracellular space] <=> aldehydo-D-xylose [periplasm]

150. Zinc diffusion extracellular to periplasm
   Zinc [extracellular space] <=> Zinc [periplasm]